Transport, Inner Membrane in Pseudomonas aeruginosa UCBPP-PA14 (part 1 of 2)
Subsystem of Pseudomonas aeruginosa PA14 (Biobuilder-ai/coculture_Bmeg_Paer), a genome-scale metabolic model of Pseudomonas aeruginosa UCBPP-PA14. It holds 197 reactions and 247 genes.
The model file names no subsystems; reactions are grouped by the subsystem or pathway that their identifiers have in BiGG, VMH, KEGG or MetaCyc, so a group may be only a fragment of its pathway.

1. 2-Acyl-sn-glycero-3-phosphoethanolamine (n-C14:0) transporter via facilitated diffusion (periplasm)
   2-Acyl-sn-glycero-3-phosphoethanolamine (n-C14:0) [periplasm] -> 2-Acyl-sn-glycero-3-phosphoethanolamine (n-C14:0) [cytosol]
   Genes: PA14_21750

2. 2-Acyl-sn-glycero-3-phosphoethanolamine (n-C14:1) transporter via facilitated diffusion (periplasm)
   2-Acyl-sn-glycero-3-phosphoethanolamine (n-C14:1) [periplasm] -> 2-Acyl-sn-glycero-3-phosphoethanolamine (n-C14:1) [cytosol]
   Genes: PA14_21750

3. 2-Acyl-sn-glycero-3-phosphoglycerol (n-C14:0) transporter via facilitated diffusion (periplasm)
   2-Acyl-sn-glycero-3-phosphoglycerol (n-C14:0) [periplasm] -> 2-Acyl-sn-glycero-3-phosphoglycerol (n-C14:0) [cytosol]
   Genes: PA14_21750

4. 2-Acyl-sn-glycero-3-phosphoglycerol (n-C14:1) transporter via facilitated diffusion (periplasm)
   2-Acyl-sn-glycero-3-phosphoglycerol (n-C14:1) [periplasm] -> 2-Acyl-sn-glycero-3-phosphoglycerol (n-C14:1) [cytosol]
   Genes: PA14_21750

5. 2 ketogluconate transporter
   H+ [periplasm] + 2-Dehydro-D-gluconate [periplasm] -> H+ [cytosol] + 2-Dehydro-D-gluconate [cytosol]
   Genes: PA14_35330

6. 3,4DHBZ1t LPAREN pp RPAREN
   H+ [periplasm] + 3,4-Dihydroxybenzoate [periplasm] <-> H+ [cytosol] + 3,4-Dihydroxybenzoate [cytosol]
   Genes: PA14_02900

7. H+/Isovalerate symport (periplasm)
   H+ [periplasm] + 3-Methylbutanoic acid [periplasm] -> H+ [cytosol] + 3-Methylbutanoic acid [cytosol]

8. 3OXOADPt LPAREN pp RPAREN
   H+ [periplasm] + 3-Oxoadipate [periplasm] <-> H+ [cytosol] + 3-Oxoadipate [cytosol]
   Genes: PA14_02810

9. 4-aminobutyrate transport in via proton symport (periplasm)
   4-Aminobutanoate [periplasm] + H+ [periplasm] -> 4-Aminobutanoate [cytosol] + H+ [cytosol]
   Genes: PA14_01580

10. N-Acetyl-D-glucosamine transport via PEP:Pyr PTS  (periplasm), EC 2.7.3.9
   Phosphoenolpyruvate [cytosol] + N-Acetyl-D-glucosamine [periplasm] -> N-Acetyl-D-glucosamine 6-phosphate [cytosol] + Pyruvate [cytosol]
   Genes: PA14_04410 and PA14_15780 and PA14_57980 and PA14_15790

11. Pyruvate reversible transport via proton symport (periplasm)
   H+ [periplasm] + Pyruvate [periplasm] <-> H+ [cytosol] + Pyruvate [cytosol]

12. Cisaconitate transport periplasm
   Cis-Aconitate [periplasm] -> Cis-Aconitate [cytosol]
   Genes: PA14_54540 and PA14_54570 and PA14_54550

13. Na+/Acetate symport (periplasm)
   Acetate [periplasm] + Sodium [periplasm] <-> Acetate [cytosol] + Sodium [cytosol]
   Genes: PA14_22350

14. Adenine transport via proton symport (reversible) (periplasm)
   Adenine [periplasm] + H+ [periplasm] <-> Adenine [cytosol] + H+ [cytosol]
   Genes: PA14_62440

15. 2-oxoglutarate reversible transport via symport (periplasm)
   2-Oxoglutarate [periplasm] + H+ [periplasm] <-> 2-Oxoglutarate [cytosol] + H+ [cytosol]
   Genes: PA14_72960

16. L-alanine transport via ABC system (periplasm)
   ATP [cytosol] + H2O [cytosol] + L-Alanine [periplasm] -> ADP [cytosol] + L-Alanine [cytosol] + H+ [cytosol] + Phosphate [cytosol]
   Genes: PA14_09180 or (PA14_09180 and PA14_14370) or (PA14_09180 and PA14_64280)

17. D-alanyl-D-alanine (DalaDala) transport via ABC system (periplasm)
   ATP [cytosol] + H2O [cytosol] + D-Alanyl-D-alanine [periplasm] -> ADP [cytosol] + D-Alanyl-D-alanine [cytosol] + H+ [cytosol] + Phosphate [cytosol]
   Genes: (PA14_58420 or PA14_58350) and PA14_58440 and PA14_58450 and PA14_58470 and PA14_58490

18. L-alanine transport in via sodium symport (periplasm)
   L-Alanine [periplasm] + Sodium [periplasm] -> L-Alanine [cytosol] + Sodium [cytosol]
   Genes: PA14_35460 or PA14_31800 or PA14_17250

19. Allantoin transport in via proton symport (periplasm)
   Allantoin [periplasm] + H+ [periplasm] <-> Allantoin [cytosol] + H+ [cytosol]
   Genes: PA14_06230

20. L-arabinose transport via proton antiport (periplasm)
   L-Arabinose [cytosol] + H+ [periplasm] -> H+ [cytosol] + L-Arabinose [periplasm]
   Genes: PA14_10750

21. L-aspartate transport via ABC system (periplasm), EC 3.6.3.21, 3.6.3.-
   ATP [cytosol] + H2O [cytosol] + L-Aspartate [periplasm] -> ADP [cytosol] + L-Aspartate [cytosol] + H+ [cytosol] + Phosphate [cytosol]
   Genes: PA14_46910 and PA14_46920 and PA14_46950 and PA14_46930

22. Butanesulfonate transport via ABC system (periplasm), EC 3.6.3.-, 3.6.3.36
   ATP [cytosol] + H2O [cytosol] + Butanesulfonate [periplasm] -> ADP [cytosol] + Butanesulfonate [cytosol] + H+ [cytosol] + Phosphate [cytosol]
   Genes: (PA14_19540 and PA14_19580 and PA14_19570) or (PA14_12920 and PA14_12940 and PA14_12960)

23. Butyrate transport via proton symport, reversible (periplasm)
   Butyrate (n-C4:0) [periplasm] + H+ [periplasm] <-> Butyrate (n-C4:0) [cytosol] + H+ [cytosol]
   Genes: PA14_38610

24. Benzoate transport in via proton symport (periplasm)
   H+ [periplasm] + Benzoate [periplasm] -> H+ [cytosol] + Benzoate [cytosol]
   Genes: PA14_64750

25. L-Cysteinylglycine (Cys-Gly) transport via ABC system (periplasm)
   ATP [cytosol] + H2O [cytosol] + Cys-Gly [periplasm] -> ADP [cytosol] + Cys-Gly [cytosol] + H+ [cytosol] + Phosphate [cytosol]
   Genes: (PA14_58420 or PA14_58350) and PA14_58440 and PA14_58450 and PA14_58470 and PA14_58490

26. Choline transport via ABC system (periplasm), EC 3.6.3.32
   ATP [cytosol] + H2O [cytosol] + Choline [periplasm] -> ADP [cytosol] + Choline [cytosol] + H+ [cytosol] + Phosphate [cytosol]
   Genes: (PA14_13580 and (PA14_13590 or PA14_13610) and PA14_13600) or (PA14_71000 and PA14_71020 and PA14_71030)

27. Choline transport via proton symport (periplasm)
   Choline [periplasm] + H+ [periplasm] -> Choline [cytosol] + H+ [cytosol]
   Genes: PA14_12990 or PA14_70980 or PA14_69850

28. Citrate proton symport periplasm
   Citrate [periplasm] + H+ [periplasm] -> Citrate [cytosol] + H+ [cytosol]
   Genes: PA14_72280 or PA14_72170

29. CO2 transporter via diffusion (periplasm)
   CO2 [periplasm] <-> CO2 [cytosol]
   Genes: PA_s0001

30. L-carnitine transport via ABC system (periplasm), EC 3.6.3.32
   ATP [cytosol] + H2O [cytosol] + L-Carnitine [periplasm] -> ADP [cytosol] + L-Carnitine [cytosol] + H+ [cytosol] + Phosphate [cytosol]
   Genes: (PA14_13580 and (PA14_13590 or PA14_13610) and PA14_13600) or (PA14_71160 and PA14_71000 and PA14_71020)

31. L-carnitine outward transport (H+ antiport)
   L-Carnitine [periplasm] + H+ [periplasm] <-> L-Carnitine [cytosol] + H+ [cytosol]
   Genes: PA14_56470

32. Cytosine transport in via proton symport (periplasm)
   Cytosine [periplasm] + H+ [periplasm] -> Cytosine [cytosol] + H+ [cytosol]
   Genes: PA14_05700 or PA14_46100 or PA14_67340

33. Crotonobetaine transport via ABC system (periplasm), EC 3.6.3.32
   ATP [cytosol] + H2O [cytosol] + Crotonobetaine [periplasm] -> ADP [cytosol] + Crotonobetaine [cytosol] + H+ [cytosol] + Phosphate [cytosol]
   Genes: PA14_67280 and PA14_67270 and PA14_67400

34. Cronobetaine outward transport (H+ antiport)
   Crotonobetaine [periplasm] + H+ [periplasm] <-> Crotonobetaine [cytosol] + H+ [cytosol]
   Genes: PA14_56470

35. Cyanate transport via proton symport (periplasm)
   Cyanate [periplasm] + H+ [periplasm] -> Cyanate [cytosol] + H+ [cytosol]
   Genes: PA14_32330 or PA14_03550

36. D-alanine transport in via proton symport (periplasm)
   D-Alanine [periplasm] + H+ [periplasm] -> D-Alanine [cytosol] + H+ [cytosol]
   Genes: G_PA14_63480

37. D-arabinose transport via proton antiport (periplasm)
   H+ [periplasm] + D Arabinose [cytosol] -> H+ [cytosol] + D Arabinose [periplasm]
   Genes: PA14_10750

38. D-lactate transport via proton symport (periplasm), EC 2.7.8.-
   H+ [periplasm] + D-Lactate [periplasm] <-> H+ [cytosol] + D-Lactate [cytosol]
   Genes: PA14_63080

39. Deoxy D ribose transport via proton symport periplasm
   H+ [periplasm] + Deoxyribose [periplasm] <-> H+ [cytosol] + Deoxyribose [cytosol]

40. Ethanesulfonate transport via ABC system (periplasm), EC 3.6.3.-, 3.6.3.36
   ATP [cytosol] + H2O [cytosol] + Ethanesulfonate [periplasm] -> ADP [cytosol] + Ethanesulfonate [cytosol] + H+ [cytosol] + Phosphate [cytosol]
   Genes: (PA14_12920 and PA14_12940 and PA14_12960) or (PA14_19540 and PA14_19580 and PA14_19570)

41. Ethanol reversible transport via diffusion (periplasm)
   Ethanol [periplasm] <-> Ethanol [cytosol]
   Genes: PA_s0001

42. Enterochelin transport2 via ABC system periplasm
   ATP [cytosol] + Enterochelin [cytosol] + H2O [cytosol] -> ADP [cytosol] + H+ [cytosol] + Phosphate [cytosol] + Enterochelin [periplasm]
   Genes: G_PA14_48115

43. Enterochelin transport (secretion)
   Enterochelin [cytosol] + H+ [periplasm] -> H+ [cytosol] + Enterochelin [periplasm]
   Genes: PA14_29210 or PA14_61170

44. Fumarate transport via proton symport (2 H) (periplasm)
   Fumarate [periplasm] + 2 H+ [periplasm] -> Fumarate [cytosol] + 2 H+ [cytosol]
   Genes: PA14_01460 or PA14_49130

45. Sn-glycerol-3-phosphocholine transport via ABC system (periplasm)
   ATP [cytosol] + H2O [cytosol] + Sn-Glycero-3-phosphocholine [periplasm] -> ADP [cytosol] + Sn-Glycero-3-phosphocholine [cytosol] + H+ [cytosol] + Phosphate [cytosol]
   Genes: G_PA14_34370

46. Sn-glycerol-3-phosphoethanolamine transport via ABC system (periplasm)
   ATP [cytosol] + H2O [cytosol] + Sn-Glycero-3-phosphoethanolamine [periplasm] -> ADP [cytosol] + Sn-Glycero-3-phosphoethanolamine [cytosol] + H+ [cytosol] + Phosphate [cytosol]
   Genes: G_PA14_34370

47. Sn-glycerol-3-phosphoglycerol transport via ABC system (periplasm)
   ATP [cytosol] + H2O [cytosol] + Glycerophosphoglycerol [periplasm] -> ADP [cytosol] + Glycerophosphoglycerol [cytosol] + H+ [cytosol] + Phosphate [cytosol]
   Genes: G_PA14_34370

48. Sn-glycerol-3-phosphoethanolamine transport via ABC system (periplasm)
   ATP [cytosol] + H2O [cytosol] + Sn-Glycero-3-phospho-1-inositol [periplasm] -> ADP [cytosol] + Sn-Glycero-3-phospho-1-inositol [cytosol] + H+ [cytosol] + Phosphate [cytosol]
   Genes: G_PA14_34370

49. Sn-glycerol-3-phosphoserine transport via ABC system (periplasm)
   ATP [cytosol] + H2O [cytosol] + Glycerophosphoserine [periplasm] -> ADP [cytosol] + Glycerophosphoserine [cytosol] + H+ [cytosol] + Phosphate [cytosol]
   Genes: G_PA14_34370

50. D-galactose transport via ABC system (periplasm), EC 3.6.3.17
   ATP [cytosol] + H2O [cytosol] + D-Galactose [periplasm] -> ADP [cytosol] + D-Galactose [cytosol] + H+ [cytosol] + Phosphate [cytosol]
   Genes: G_PA14_01680

51. D-galactonate transport via proton symport (periplasm)
   D-Galactonate [periplasm] + H+ [periplasm] -> D-Galactonate [cytosol] + H+ [cytosol]
   Genes: PA14_36120

52. D-galactarte transport via proton symport, reversible (periplasm)
   D-Galactarate [periplasm] + H+ [periplasm] <-> D-Galactarate [cytosol] + H+ [cytosol]
   Genes: PA14_36080 or PA14_36120

53. D-galacturonate transport via proton symport, reversible (periplasm)
   D-Galacturonate [periplasm] + H+ [periplasm] <-> D-Galacturonate [cytosol] + H+ [cytosol]
   Genes: (PA14_68290 and PA14_68260 and PA14_68280) or (PA14_15180 and PA14_15190 and PA14_15200)

54. D-glucose transport via ABC system (periplasm), EC 3.6.3.17
   ATP [cytosol] + H2O [cytosol] + D-Glucose [periplasm] -> ADP [cytosol] + D-Glucose [cytosol] + H+ [cytosol] + Phosphate [cytosol]
   Genes: PA14_22980 and PA14_22990 and PA14_23000 and PA14_23010

55. D-gluconate transport via proton symport, reversible (periplasm)
   D-Gluconate [periplasm] + H+ [periplasm] <-> D-Gluconate [cytosol] + H+ [cytosol]
   Genes: PA14_34630

56. D-glucarate transport via proton symport, reversible (periplasm)
   D-Glucarate [periplasm] + H+ [periplasm] <-> D-Glucarate [cytosol] + H+ [cytosol]
   Genes: PA14_36080 or PA14_36120

57. D-glucuronate transport via proton symport, reversible (periplasm)
   D-Glucuronate [periplasm] + H+ [periplasm] <-> D-Glucuronate [cytosol] + H+ [cytosol]
   Genes: (PA14_68290 and PA14_68260 and PA14_68280) or (PA14_15180 and PA14_15190 and PA14_15200)

58. L-glutamate transport via ABC system (periplasm), EC 3.6.3.21, 3.6.3.-
   ATP [cytosol] + H2O [cytosol] + L-Glutamate [periplasm] -> ADP [cytosol] + L-Glutamate [cytosol] + H+ [cytosol] + Phosphate [cytosol]
   Genes: PA14_46910 and PA14_46920 and PA14_46950 and PA14_46930

59. Na+/glutamate symport (periplasm)
   L-Glutamate [periplasm] + Sodium [periplasm] -> L-Glutamate [cytosol] + Sodium [cytosol]
   Genes: PA14_23160

60. Glyceraldehyde facilitated diffusion (periplasm)
   D-Glyceraldehyde [periplasm] <-> D-Glyceraldehyde [cytosol]
   Genes: PA14_17980

61. Glycine betaine transport via ABC system (periplasm), EC 3.6.3.32
   ATP [cytosol] + H2O [cytosol] + Glycine betaine [periplasm] -> ADP [cytosol] + Glycine betaine [cytosol] + H+ [cytosol] + Phosphate [cytosol]
   Genes: (PA14_13580 and (PA14_13590 or PA14_13610) and PA14_13600) or (PA14_71000 and PA14_71020 and PA14_71030) or (PA14_22330 and PA14_71000 and PA14_71020)

62. Glycine betaine transport via proton symport (periplasm)
   Glycine betaine [periplasm] + H+ [periplasm] -> Glycine betaine [cytosol] + H+ [cytosol]
   Genes: G_PA14_16410 or G_PA14_56470

63. Sn-Glycerol 2-phosphate transport via ABC system (periplasm)
   ATP [cytosol] + H2O [cytosol] + Glycerol 2-phosphate [periplasm] -> ADP [cytosol] + Glycerol 2-phosphate [cytosol] + H+ [cytosol] + Phosphate [cytosol]
   Genes: PA14_34390 or PA14_69130

64. Sn-Glycerol 3-phosphate transport via ABC system (periplasm), EC 3.6.3.20
   ATP [cytosol] + H2O [cytosol] + Glycerol 3-phosphate [periplasm] -> ADP [cytosol] + Glycerol 3-phosphate [cytosol] + H+ [cytosol] + Phosphate [cytosol]
   Genes: PA14_34390 or PA14_69130

65. Glycerol-3-phosphate : phosphate antiporter (periplasm)
   Phosphate [cytosol] + Glycerol 3-phosphate [periplasm] -> Glycerol 3-phosphate [cytosol] + Phosphate [periplasm]
   Genes: PA14_69130

66. Glycerol transport via channel (periplasm)
   Glycerol [cytosol] <-> Glycerol [periplasm]
   Genes: PA14_17980

67. Glycine transport in via proton symport (periplasm)
   Glycine [periplasm] + H+ [periplasm] -> Glycine [cytosol] + H+ [cytosol]
   Genes: PA14_54040

68. Glycine transport in via sodium symport (periplasm)
   Glycine [periplasm] + Sodium [periplasm] -> Glycine [cytosol] + Sodium [cytosol]
   Genes: PA14_35460

69. Guanine transport in via proton symport (periplasm)
   Guanine [periplasm] + H+ [periplasm] -> Guanine [cytosol] + H+ [cytosol]
   Genes: PA14_44950 or PA14_44800 or PA14_04610

70. H2O transport via diffusion (periplasm)
   H2O [periplasm] <-> H2O [cytosol]
   Genes: PA14_11660 or PA_s0001

71. Hydrogen transport diffusion (periplasm)
   H2 [periplasm] <-> H2 [cytosol]
   Genes: unknown gene

72. Hexanoate transport via proton symport, reversible (periplasm)
   H+ [periplasm] + Hexanoate (n-C6:0) [periplasm] <-> H+ [cytosol] + Hexanoate (n-C6:0) [cytosol]
   Genes: PA14_38610

73. L-histidine transport via ABC system (periplasm), EC 3.6.3.21
   ATP [cytosol] + H2O [cytosol] + L-Histidine [periplasm] -> ADP [cytosol] + H+ [cytosol] + L-Histidine [cytosol] + Phosphate [cytosol]
   Genes: PA14_26210 and PA14_26220 and PA14_26230 and PA14_26240

74. L-histidine reversible transport via proton symport (periplasm)
   H+ [periplasm] + L-Histidine [periplasm] <-> H+ [cytosol] + L-Histidine [cytosol]
   Genes: PA14_67310 or PA14_37630

75. L-homoserineserine efflux via proton symport
   L-Homoserine [cytosol] + H+ [periplasm] -> H+ [cytosol] + L-Homoserine [periplasm]
   Genes: PA14_46700 or PA14_69310

76. Isocitrate transport in via proton symport
   H+ [periplasm] + Isocitrate [periplasm] <-> H+ [cytosol] + Isocitrate [cytosol]
   Genes: PA14_56470 or PA14_72170

77. L-isoleucine transport via ABC system (periplasm)
   ATP [cytosol] + H2O [cytosol] + L-Isoleucine [periplasm] -> ADP [cytosol] + H+ [cytosol] + L-Isoleucine [cytosol] + Phosphate [cytosol]
   Genes: (PA14_50560 and PA14_50550 and PA14_50540 and PA14_50530 and PA14_50520) or (PA14_64860 and PA14_64870 and PA14_64890 and PA14_64900 and PA14_64880) or PA14_14100

78. L-isoleucine reversible transport via proton symport (periplasm)
   H+ [periplasm] + L-Isoleucine [periplasm] <-> H+ [cytosol] + L-Isoleucine [cytosol]
   Genes: PA14_39050 or PA14_43920

79. Indole transport via proton symport, reversible (periplasm)
   H+ [periplasm] + Indole [periplasm] <-> H+ [cytosol] + Indole [cytosol]
   Genes: PA14_71710

80. Isethionate transport via ABC system (periplasm), EC 3.6.3.-, 3.6.3.36
   ATP [cytosol] + H2O [cytosol] + Isethionic acid [periplasm] -> ADP [cytosol] + H+ [cytosol] + Isethionic acid [cytosol] + Phosphate [cytosol]
   Genes: (PA14_12920 and PA14_12940 and PA14_12960) or (PA14_19540 and PA14_19580 and PA14_19570)

81. Lactose transport via proton aniport (periplasm)
   Lactose [cytosol] + H+ [periplasm] -> H+ [cytosol] + Lactose [periplasm]
   Genes: PA14_10750

82. L-cysteate transport via ABC system (periplasm), EC 3.6.3.-
   ATP [cytosol] + H2O [cytosol] + L-Cysteate [periplasm] -> ADP [cytosol] + H+ [cytosol] + Phosphate [cytosol] + L-Cysteate [cytosol]
   Genes: PA14_34510 and PA14_02330 and PA14_12960

83. L-leucine transport via ABC system (periplasm)
   ATP [cytosol] + H2O [cytosol] + L-Leucine [periplasm] -> ADP [cytosol] + H+ [cytosol] + L-Leucine [cytosol] + Phosphate [cytosol]
   Genes: (PA14_50560 and PA14_50550 and PA14_50540 and PA14_50530 and PA14_50520) or PA14_14100 or (PA14_64860 and PA14_64870 and PA14_64890 and PA14_64900 and PA14_64880)

84. L-leucine reversible transport via proton symport (periplasm)
   H+ [periplasm] + L-Leucine [periplasm] <-> H+ [cytosol] + L-Leucine [cytosol]
   Genes: PA14_39050 or PA14_43920

85. L-lactate reversible transport via proton symport (periplasm), EC 2.7.8.-
   H+ [periplasm] + L-Lactate [periplasm] <-> H+ [cytosol] + L-Lactate [cytosol]
   Genes: PA14_63080

86. Malate transport via proton symport (2 H) (periplasm)
   2 H+ [periplasm] + L-Malate [periplasm] -> 2 H+ [cytosol] + L-Malate [cytosol]
   Genes: PA14_01460 or PA14_49130

87. Maltohexaose transport via ABC system (periplasm), EC 3.6.3.-
   ATP [cytosol] + H2O [cytosol] + Maltohexaose [periplasm] -> ADP [cytosol] + H+ [cytosol] + Maltohexaose [cytosol] + Phosphate [cytosol]
   Genes: PA14_34370

88. Methanol reversible transport via diffusion (periplasm)
   Methanol [periplasm] <-> Methanol [cytosol]
   Genes: PA_s0001

89. Manganese (Mn+2) transport in via proton symport (periplasm)
   H+ [periplasm] + Mn2+ [periplasm] -> H+ [cytosol] + Mn2+ [cytosol]
   Genes: PA14_56340 or PA14_53800

90. Methanesulfonate transport via ABC system (periplasm), EC 3.6.3.-, 3.6.3.36
   ATP [cytosol] + H2O [cytosol] + Methanesulfonate [periplasm] -> ADP [cytosol] + H+ [cytosol] + Methanesulfonate [cytosol] + Phosphate [cytosol]
   Genes: (PA14_12920 and PA14_12940 and PA14_12960) or (PA14_19540 and PA14_19580 and PA14_19570)

91. Oxaloacetate transport via proton symport 2 H  periplasm
   2 H+ [periplasm] + Oxaloacetate [periplasm] -> 2 H+ [cytosol] + Oxaloacetate [cytosol]
   Genes: PA14_49130 or PA14_01460

92. Orotate transport via proton symport (2 H) (periplasm)
   2 H+ [periplasm] + Orotate [periplasm] -> 2 H+ [cytosol] + Orotate [cytosol]
   Genes: PA14_01460 or PA14_49130

93. Phosphatidate transport via ABC system (n-C12:0, periplasm), EC 3.6.3.-
   ATP [cytosol] + H2O [cytosol] + 1,2-didodecanoyl-sn-glycerol 3-phosphate [cytosol] -> ADP [cytosol] + H+ [cytosol] + Phosphate [cytosol] + 1,2-didodecanoyl-sn-glycerol 3-phosphate [periplasm]
   Genes: PA14_66080

94. Phosphatidate transport via ABC system (n-C14:0, periplasm), EC 3.6.3.-
   ATP [cytosol] + H2O [cytosol] + 1,2-ditetradecanoyl-sn-glycerol 3-phosphate [cytosol] -> ADP [cytosol] + H+ [cytosol] + Phosphate [cytosol] + 1,2-ditetradecanoyl-sn-glycerol 3-phosphate [periplasm]
   Genes: PA14_66080

95. Phosphatidate transport via ABC system (n-C14:1, periplasm), EC 3.6.3.-
   ATP [cytosol] + H2O [cytosol] + 1,2-ditetradec-7-enoyl-sn-glycerol 3-phosphate [cytosol] -> ADP [cytosol] + H+ [cytosol] + Phosphate [cytosol] + 1,2-ditetradec-7-enoyl-sn-glycerol 3-phosphate [periplasm]
   Genes: PA14_66080

96. Phosphatidate transport via ABC system (n-C16:0, periplasm), EC 3.6.3.-
   ATP [cytosol] + H2O [cytosol] + 1,2-dihexadecanoyl-sn-glycerol 3-phosphate [cytosol] -> ADP [cytosol] + H+ [cytosol] + Phosphate [cytosol] + 1,2-dihexadecanoyl-sn-glycerol 3-phosphate [periplasm]
   Genes: PA14_66080

97. Phosphatidate transport via ABC system (n-C16:1, periplasm), EC 3.6.3.-
   ATP [cytosol] + H2O [cytosol] + 1,2-dihexadec-9-enoyl-sn-glycerol 3-phosphate [cytosol] -> ADP [cytosol] + H+ [cytosol] + Phosphate [cytosol] + 1,2-dihexadec-9-enoyl-sn-glycerol 3-phosphate [periplasm]
   Genes: PA14_66080

98. Phosphatidate transport via ABC system (n-C18:0, periplasm), EC 3.6.3.-
   ATP [cytosol] + H2O [cytosol] + 1,2-dioctadecanoyl-sn-glycerol 3-phosphate [cytosol] -> ADP [cytosol] + H+ [cytosol] + Phosphate [cytosol] + 1,2-dioctadecanoyl-sn-glycerol 3-phosphate [periplasm]
   Genes: PA14_66080

99. Phosphatidate transport via ABC system (n-C18:1, periplasm), EC 3.6.3.-
   ATP [cytosol] + H2O [cytosol] + 1,2-dioctadec-11-enoyl-sn-glycerol 3-phosphate [cytosol] -> ADP [cytosol] + H+ [cytosol] + Phosphate [cytosol] + 1,2-dioctadec-11-enoyl-sn-glycerol 3-phosphate [periplasm]
   Genes: PA14_66080

100. Phenylacetic acid transport via sodium symport MSF
   Sodium [periplasm] + Phenylacetic acid [periplasm] <-> Sodium [cytosol] + Phenylacetic acid [cytosol]
   Genes: PA14_35920

101. Phosphatidylethanolamine transport via ABC system (n-C12:0, periplasm), EC 3.6.3.-
   ATP [cytosol] + H2O [cytosol] + Phosphatidylethanolamine (didodecanoyl, n-C12:0) [cytosol] -> ADP [cytosol] + H+ [cytosol] + Phosphate [cytosol] + Phosphatidylethanolamine (didodecanoyl, n-C12:0) [periplasm]
   Genes: PA14_66080

102. Phosphatidylethanolamine transport via ABC system (n-C14:0, periplasm)
   ATP [cytosol] + H2O [cytosol] + Phosphatidylethanolamine (ditetradecanoyl, n-C14:0) [cytosol] -> ADP [cytosol] + H+ [cytosol] + Phosphate [cytosol] + Phosphatidylethanolamine (ditetradecanoyl, n-C14:0) [periplasm]
   Genes: PA14_22440 or PA14_49970

103. Phosphatidylethanolamine transport via ABC system (n-C14:1, periplasm)
   ATP [cytosol] + H2O [cytosol] + Phosphatidylethanolamine (ditetradec-7-enoyl, n-C14:1) [cytosol] -> ADP [cytosol] + H+ [cytosol] + Phosphate [cytosol] + Phosphatidylethanolamine (ditetradec-7-enoyl, n-C14:1) [periplasm]
   Genes: PA14_22440 or PA14_49970

104. Phosphatidylethanolamine transport via ABC system (n-C16:0, periplasm), EC 3.6.3.-
   ATP [cytosol] + H2O [cytosol] + Phosphatidylethanolamine (dihexadecanoyl, n-C16:0) [cytosol] -> ADP [cytosol] + H+ [cytosol] + Phosphate [cytosol] + Phosphatidylethanolamine (dihexadecanoyl, n-C16:0) [periplasm]
   Genes: PA14_66080